Organism: Akkermansia muciniphila ATCC BAA-835
Category: Metabolite Pathway / Metabolic
Propagated by homology from SMP0000996

Description:
Leucine biosynthesis involves a five-step conversion process starting with a 3-methyl-2-oxovaleric acid interacting with acetyl-CoA and a water molecule through a 2-isopropylmalate synthase resulting in Coenzyme A, hydrogen Ion and 2-isopropylmalic acid. The latter compound reacts with isopropylmalate isomerase which dehydrates the compound resulting in a Isopropylmaleate. This compound reacts with water through a isopropylmalate isomerase resulting in 3-isopropylmalate. This compound interacts with a NAD-driven D-malate / 3-isopropylmalate dehydrogenase results in 2-isopropyl-3-oxosuccinate. This compound interacts spontaneously with hydrogen resulting in the release of carbon dioxide and ketoleucine. Ketoleucine interacts in a reversible reaction with L-glutamic acid through a branched-chain amino-acid aminotransferase resulting in Oxoglutaric acid and L-leucine. 2-isopropylmalate synthase and terminal transaminase TyrB can both be suppressed by leucine. 2-keto-isovalerate and tyrosine can both inhibit the TyrB, which lead to absence of IlvE activity. Without IlvE activity, 2-ketoisocaproate could not convert to leucine since branched-chain amino-acid aminotransferase (IlvE) is the only enzyme to facilitate the reaction.

Pathway: Secondary Metabolites: Leucine Biosynthesis (SMP0463065)